Peptide metabolism in Enterococcus faecium 2006 70 121
Subsystem of AGORA2 Enterococcus faecium 2006 70 121, a genome-scale metabolic model of Enterococcus faecium 2006 70 121, version 2.01. It holds 18 reactions and 3 genes.

reaction | equation | compartment | EC | gene rule | PMID
ALAASP1c: Hydrolysis of L-alanyl-L-aspartate | L-alanyl-L-aspartate + H2O <=> L-alanine + L-aspartate | cytosol | 3.4.11.23 | SE1_RS10545 or SE1_RS10770 or SE1_RS16360 | -
ALAGLN1c: Hydrolysis of L-alanyl-L-glutamine | L-alanyl-L-glutamine + H2O <=> L-alanine + L-glutamine | cytosol | 3.4.11.23 | SE1_RS10545 or SE1_RS10770 or SE1_RS16360 | -
ALAGLU1c: Hydrolysis of L-alanyl-L-glutamate | L-alanyl-L-glutamate + H2O <=> L-alanine + L-glutamate | cytosol | 3.4.11.23 | SE1_RS10545 or SE1_RS10770 or SE1_RS16360 | -
ALAGLY1c: Hydrolysis of L-alanylglycine | L-alanylglycine + H2O <=> L-alanine + Glycine | cytosol | 3.4.11.23 | SE1_RS10545 or SE1_RS10770 or SE1_RS16360 | -
ALAHIS1c: Hydrolysis of L-alanyl-L-histidine | L-alanyl-L-histidine + H2O <=> L-alanine + L-histidine | cytosol | 3.4.11.23 | SE1_RS10545 or SE1_RS10770 or SE1_RS16360 | -
ALALEU1c: Hydrolysis of L-alanyl-L-leucine | L-alanyl-L-leucine + H2O <=> L-alanine + L-leucine | cytosol | 3.4.11.23 | SE1_RS10545 or SE1_RS10770 or SE1_RS16360 | -
ALATHR1c: Hydrolysis of L-alanyl-L-threonine | L-alanyl-L-threonine + H2O <=> L-alanine + L-threonine | cytosol | 3.4.11.23 | SE1_RS10545 or SE1_RS10770 or SE1_RS16360 | -
METALA1c: Hydrolysis of L-methionyl-L-alanine | H2O + L-methionyl-L-alanine <=> L-alanine + L-methionine | cytosol | 3.4.11.23 | SE1_RS10545 or SE1_RS10770 or SE1_RS16360 | -
GLYMET1c: Hydrolysis of Glycyl-L-methionine | Glycyl-L-methionine + H2O <=> Glycine + L-methionine | cytosol | 3.4.11.23 | SE1_RS10545 or SE1_RS10770 or SE1_RS16360 | -
GLYASN1c: Hydrolysis of Glycyl-L-asparagine | Glycyl-L-asparagine + H2O <=> L-asparagine + Glycine | cytosol | 3.4.11.23 | SE1_RS10545 or SE1_RS10770 or SE1_RS16360 | -
GLYASP1c: Hydrolysis of Glycyl-L-aspartate | Glycyl-L-aspartate + H2O <=> L-aspartate + Glycine | cytosol | 3.4.11.23 | SE1_RS10545 or SE1_RS10770 or SE1_RS16360 | -
GLYGLN1c: Hydrolysis of Glycyl-L-glutamine | Glycyl-L-glutamine + H2O <=> L-glutamine + Glycine | cytosol | 3.4.11.23 | SE1_RS10545 or SE1_RS10770 or SE1_RS16360 | -
GLYGLU1c: Hydrolysis of Glycyl-L-glutamate | Glycyl-L-glutamate + H2O <=> L-glutamate + Glycine | cytosol | 3.4.11.23 | SE1_RS10545 or SE1_RS10770 or SE1_RS16360 | -
GLYLEUHYDROc: Hydrolysis of Glycylleucine | Glycylleucine + H2O <=> Glycine + L-leucine | cytosol | 3.4.11.2 | SE1_RS10545 or SE1_RS10770 or SE1_RS16360 | -
GLYPHEHYc: Hydrolysis of Glycylphenylalanine | Glycylphenylalanine + H2O <=> Glycine + L-phenylalanine | cytosol | 3.4.11.2 | SE1_RS10545 or SE1_RS10770 or SE1_RS16360 | -
GLYPROPRO1c: Hydrolysis of Prolylglycine | Glycylproline + H2O <=> Glycine + L-proline | cytosol | 3.4.13.18 | SE1_RS10545 or SE1_RS10770 or SE1_RS16360 | -
GLYTYR1c: Hydrolysis of Glycyl-L-tyrosine | Glycyl-L-tyrosine + H2O <=> Glycine + L-tyrosine | cytosol | 3.4.11.23 | SE1_RS10545 or SE1_RS10770 or SE1_RS16360 | -
AMPTASEGC: Gly-Cys aminopeptidase | Gly-Cys + H2O => L-cysteine + Glycine | cytosol | - | SE1_RS10545 or SE1_RS10770 or SE1_RS16360 | -